# Metabolic pathways - Mycolicibacterium anyangense (part 2 of 9)
KEGG pathway many01100
Organism: Mycolicibacterium anyangense (Prokaryotes > Bacteria > Actinomycetota > Mycolicibacterium)
Genes are placed on KEGG's reference pathway by orthology. The organism may not use every step.

## Valine/isoleucine biosynthesis, pyruvate => valine / 2-oxobutanoate => isoleucine (module M00019, complete in this genome)
* Alternative to steps 2-3: (S)-2-Acetolactate => (R)-2,3-Dihydroxy-3-methylbutanoate. (R)-2,3-Dihydroxy-3-methylbutanoate + NADP+ <=> (S)-2-Acetolactate + NADPH + H+ (R04439, EC 1.1.1.86). Catalysed by ketol-acid reductoisomerase: ilvC.
4. (R)-2,3-Dihydroxy-3-methylbutanoate <=> 3-Methyl-2-oxobutanoic acid. (R)-2,3-Dihydroxy-3-methylbutanoate <=> 3-Methyl-2-oxobutanoic acid + H2O (R04441, EC 4.2.1.9). Catalysed by dihydroxy-acid dehydratase: ilvD_1 (MANY_37890), ilvD_2 (MANY_43100).
5. 3-Methyl-2-oxobutanoic acid <=> L-Valine. L-Valine + 2-Oxoglutarate <=> 3-Methyl-2-oxobutanoic acid + L-Glutamate (R01214, EC 2.6.1.42). Catalysed by branched-chain amino acid aminotransferase: ilvE (MANY_18430).
6. New starting compound: 2-Oxobutanoate <=> (S)-2-Aceto-2-hydroxybutanoate. Pyruvate + 2-Oxobutanoate <=> (S)-2-Aceto-2-hydroxybutanoate + CO2 (R08648, EC 2.2.1.6). Catalysed by acetolactate synthase I/II/III large subunit: ilvB, ilvX, MANY_54010; acetolactate synthase I/III small subunit: ilvH.
7. (S)-2-Aceto-2-hydroxybutanoate <=> (R)-3-Hydroxy-3-methyl-2-oxopentanoate (R05069, EC 1.1.1.86). Catalysed by ketol-acid reductoisomerase: ilvC.
8. (R)-3-Hydroxy-3-methyl-2-oxopentanoate => (R)-2,3-Dihydroxy-3-methylpentanoate. (R)-2,3-Dihydroxy-3-methylpentanoate + NADP+ <=> (R)-3-Hydroxy-3-methyl-2-oxopentanoate + NADPH + H+ (R05068, EC 1.1.1.86). Catalysed by ketol-acid reductoisomerase: ilvC.
9. (R)-2,3-Dihydroxy-3-methylpentanoate <=> (S)-3-Methyl-2-oxopentanoic acid. (R)-2,3-Dihydroxy-3-methylpentanoate <=> (S)-3-Methyl-2-oxopentanoic acid + H2O (R05070, EC 4.2.1.9). Catalysed by dihydroxy-acid dehydratase: ilvD_1, ilvD_2.
10. (S)-3-Methyl-2-oxopentanoic acid <=> L-Isoleucine. L-Isoleucine + 2-Oxoglutarate <=> (S)-3-Methyl-2-oxopentanoic acid + L-Glutamate (R02199, EC 2.6.1.42). Catalysed by branched-chain amino acid aminotransferase: ilvE.

## Glycolysis (Embden-Meyerhof pathway), glucose => pyruvate (module M00001, complete in this genome)
1. alpha-D-Glucose <=> alpha-D-Glucose 6-phosphate. ATP + alpha-D-Glucose <=> ADP + alpha-D-Glucose 6-phosphate (R01786, EC 2.7.1.2). Catalysed by glucokinase: MANY_49250. Alternatively: Polyphosphate + alpha-D-Glucose <=> Polyphosphate + alpha-D-Glucose 6-phosphate (R02189, EC 2.7.1.63). Catalysed by polyphosphate glucokinase: MANY_07240.
2. alpha-D-Glucose 6-phosphate <=> D-Fructose 6-phosphate. Reaction R13199 (pgi), as in step 9 of module M00004.
3. D-Fructose 6-phosphate <=> D-Fructose 1,6-bisphosphate. ATP + D-Fructose 6-phosphate <=> ADP + D-Fructose 1,6-bisphosphate (R00756, EC 2.7.1.11). Catalysed by 6-phosphofructokinase 2: pfkB (MANY_21950); ATP-dependent phosphofructokinase / diphosphate-dependent phosphofructokinase: pfkA (MANY_03560).
4. D-Fructose 1,6-bisphosphate <=> Glycerone phosphate + D-Glyceraldehyde 3-phosphate (R01068, EC 4.1.2.13). Catalysed by fructose-bisphosphate aldolase, class I: MANY_51120; fructose-bisphosphate aldolase, class II: fbaA (MANY_45720).
5. Glycerone phosphate <=> D-Glyceraldehyde 3-phosphate. D-Glyceraldehyde 3-phosphate <=> Glycerone phosphate (R01015, EC 5.3.1.1). Catalysed by triosephosphate isomerase (TIM): tpiA (MANY_10480).
6. D-Glyceraldehyde 3-phosphate <=> 3-Phospho-D-glyceroyl phosphate. D-Glyceraldehyde 3-phosphate + Orthophosphate + NAD+ <=> 3-Phospho-D-glyceroyl phosphate + NADH + H+ (R01061, EC 1.2.1.12). Catalysed by glyceraldehyde 3-phosphate dehydrogenase (phosphorylating): MANY_10460.
7. 3-Phospho-D-glyceroyl phosphate <=> 3-Phospho-D-glycerate. ATP + 3-Phospho-D-glycerate <=> ADP + 3-Phospho-D-glyceroyl phosphate (R01512, EC 2.7.2.3). Catalysed by phosphoglycerate kinase: pgk (MANY_10470).
8. 3-Phospho-D-glycerate <=> 2-Phospho-D-glycerate. 2-Phospho-D-glycerate <=> 3-Phospho-D-glycerate (R01518, EC 5.4.2.11). Catalysed by 2,3-bisphosphoglycerate-dependent phosphoglycerate mutase: gpmA (MANY_47140).
9. 2-Phospho-D-glycerate <=> Phosphoenolpyruvate. 2-Phospho-D-glycerate <=> Phosphoenolpyruvate + H2O (R00658, EC 4.2.1.11). Catalysed by enolase 1/2/3: eno (MANY_28270).
10. Phosphoenolpyruvate <=> Pyruvate. ATP + Pyruvate <=> ADP + Phosphoenolpyruvate (R00200, EC 2.7.1.40). Catalysed by pyruvate kinase: pyk (MANY_11920), MANY_17770.

## Histidine biosynthesis, PRPP => histidine (module M00026, complete in this genome)
1. 5-Phospho-alpha-D-ribose 1-diphosphate <=> 1-(5-Phospho-D-ribosyl)-ATP. 1-(5-Phospho-D-ribosyl)-ATP + Diphosphate <=> ATP + 5-Phospho-alpha-D-ribose 1-diphosphate (R01071, EC 2.4.2.17). Catalysed by ATP phosphoribosyltransferase: hisG (MANY_17370).
2. 1-(5-Phospho-D-ribosyl)-ATP <=> Phosphoribosyl-AMP. 1-(5-Phospho-D-ribosyl)-ATP + H2O <=> Phosphoribosyl-AMP + Diphosphate (R04035, EC 3.6.1.31). Catalysed by phosphoribosyl-ATP pyrophosphohydrolase: hisE (MANY_17380).
3. Phosphoribosyl-AMP <=> 5-(5-Phospho-D-ribosylaminoformimino)-1-(5-phosphoribosyl)-imidazole-4-carboxamide. Phosphoribosyl-AMP + H2O <=> 5-(5-Phospho-D-ribosylaminoformimino)-1-(5-phosphoribosyl)-imidazole-4-carboxamide (R04037, EC 3.5.4.19). Catalysed by phosphoribosyl-AMP cyclohydrolase: hisI (MANY_11690).
4. 5-(5-Phospho-D-ribosylaminoformimino)-1-(5-phosphoribosyl)-imidazole-4-carboxamide <=> N-(5'-Phospho-D-1'-ribulosylformimino)-5-amino-1-(5''-phospho-D-ribosyl)-4-imidazolecarboxamide (R04640, EC 5.3.1.16). Catalysed by phosphoribosyl isomerase A: priA_2 (MANY_11660).
5. N-(5'-Phospho-D-1'-ribulosylformimino)-5-amino-1-(5''-phospho-D-ribosyl)-4-imidazolecarboxamide <=> D-erythro-1-(Imidazol-4-yl)glycerol 3-phosphate. N-(5'-Phospho-D-1'-ribulosylformimino)-5-amino-1-(5''-phospho-D-ribosyl)-4-imidazolecarboxamide + L-Glutamine <=> D-erythro-1-(Imidazol-4-yl)glycerol 3-phosphate + 1-(5'-Phosphoribosyl)-5-amino-4-imidazolecarboxamide + L-Glutamate (R04558, EC 4.3.2.10). Catalysed by imidazole glycerol-phosphate synthase subunit HisF: hisF (MANY_11680); imidazole glycerol-phosphate synthase subunit HisH: hisH (MANY_11650).
6. D-erythro-1-(Imidazol-4-yl)glycerol 3-phosphate <=> 3-(Imidazol-4-yl)-2-oxopropyl phosphate. D-erythro-1-(Imidazol-4-yl)glycerol 3-phosphate <=> 3-(Imidazol-4-yl)-2-oxopropyl phosphate + H2O (R03457, EC 4.2.1.19). Catalysed by imidazoleglycerol-phosphate dehydratase: hisB (MANY_11640).
7. 3-(Imidazol-4-yl)-2-oxopropyl phosphate <=> L-Histidinol phosphate. L-Histidinol phosphate + 2-Oxoglutarate <=> 3-(Imidazol-4-yl)-2-oxopropyl phosphate + L-Glutamate (R03243, EC 2.6.1.9). Catalysed by histidinol-phosphate aminotransferase: hisC (MANY_11630), pat (MANY_35870).
8. L-Histidinol phosphate <=> L-Histidinol. L-Histidinol phosphate + H2O <=> L-Histidinol + Orthophosphate (R03013, EC 3.1.3.15). Catalysed by histidinol-phosphatase: MANY_00700.
9. L-Histidinol <=> L-Histidinal. L-Histidinol + NAD+ <=> L-Histidinal + NADH + H+ (R03012, EC 1.1.1.23). Catalysed by histidinol dehydrogenase: hisD (MANY_11620).
10. L-Histidinal <=> L-Histidine. L-Histidinal + H2O + NAD+ <=> L-Histidine + NADH + H+ (R01163, EC 1.1.1.23). Catalysed by histidinol dehydrogenase: hisD.

## Lysine biosynthesis, succinyl-DAP pathway, aspartate => lysine (module M00016, complete in this genome)
1. L-Aspartate <=> 4-Phospho-L-aspartate. ATP + L-Aspartate <=> ADP + 4-Phospho-L-aspartate (R00480, EC 2.7.2.4). Catalysed by aspartate kinase: ask (MANY_35000).
2. 4-Phospho-L-aspartate <=> L-Aspartate 4-semialdehyde. L-Aspartate 4-semialdehyde + Orthophosphate + NADP+ <=> 4-Phospho-L-aspartate + NADPH + H+ (R02291, EC 1.2.1.11). Catalysed by aspartate-semialdehyde dehydrogenase: asd (MANY_34990).
3. L-Aspartate 4-semialdehyde <=> (2S,4S)-4-Hydroxy-2,3,4,5-tetrahydrodipicolinate. L-Aspartate 4-semialdehyde + Pyruvate <=> (2S,4S)-4-Hydroxy-2,3,4,5-tetrahydrodipicolinate + H2O (R10147, EC 4.3.3.7). Catalysed by 4-hydroxy-tetrahydrodipicolinate synthase: dapA (MANY_06660), MANY_33620.
4. (2S,4S)-4-Hydroxy-2,3,4,5-tetrahydrodipicolinate <=> 2,3,4,5-Tetrahydrodipicolinate. 2,3,4,5-Tetrahydrodipicolinate + NAD+ + H2O <=> (2S,4S)-4-Hydroxy-2,3,4,5-tetrahydrodipicolinate + NADH + H+ (R04198, EC 1.17.1.8). Catalysed by 4-hydroxy-tetrahydrodipicolinate reductase: dapB_1 (MANY_06460), dapB_2 (MANY_15960), dapB_5 (MANY_33940). Alternatively: 2,3,4,5-Tetrahydrodipicolinate + NADP+ + H2O <=> (2S,4S)-4-Hydroxy-2,3,4,5-tetrahydrodipicolinate + NADPH + H+ (R04199, EC 1.17.1.8). Catalysed by 4-hydroxy-tetrahydrodipicolinate reductase: dapB_1, dapB_2, dapB_5.
5. 2,3,4,5-Tetrahydrodipicolinate <=> N-Succinyl-2-L-amino-6-oxoheptanedioate. Succinyl-CoA + 2,3,4,5-Tetrahydrodipicolinate + H2O <=> CoA + N-Succinyl-2-L-amino-6-oxoheptanedioate (R04365, EC 2.3.1.117). Catalysed by 2,3,4,5-tetrahydropyridine-2,6-dicarboxylate N-succinyltransferase: dapD (MANY_25410).
6. N-Succinyl-2-L-amino-6-oxoheptanedioate <=> N-Succinyl-LL-2,6-diaminoheptanedioate. N-Succinyl-LL-2,6-diaminoheptanedioate + 2-Oxoglutarate <=> N-Succinyl-2-L-amino-6-oxoheptanedioate + L-Glutamate (R04475, EC 2.6.1.17). Catalysed by acetylornithine/N-succinyldiaminopimelate aminotransferase: argD (MANY_16480); N-succinyldiaminopimelate aminotransferase: MANY_30540.
7. N-Succinyl-LL-2,6-diaminoheptanedioate <=> LL-2,6-Diaminoheptanedioate. N-Succinyl-LL-2,6-diaminoheptanedioate + H2O <=> Succinate + LL-2,6-Diaminoheptanedioate (R02734, EC 3.5.1.18). Catalysed by succinyl-diaminopimelate desuccinylase: MANY_10270, dapE (MANY_25400), MANY_39880.
8. LL-2,6-Diaminoheptanedioate <=> meso-2,6-Diaminoheptanedioate (R02735, EC 5.1.1.7). Catalysed by diaminopimelate epimerase: dapF (MANY_06990).
9. meso-2,6-Diaminoheptanedioate <=> L-Lysine. meso-2,6-Diaminoheptanedioate <=> L-Lysine + CO2 (R00451, EC 4.1.1.20). Catalysed by diaminopimelate decarboxylase: lysA_1 (MANY_10320), lysA_2 (MANY_22990).

## Cobalamin biosynthesis, cobyrinate a,c-diamide => cobalamin (module M00122, complete in this genome)
1. Cob(II)yrinate a,c diamide <=> Adenosyl cobyrinate a,c diamide. 2 ATP + 2 Cob(II)yrinate a,c diamide + [Reduced NADPH---hemoprotein reductase] <=> 2 Triphosphate + 2 Adenosyl cobyrinate a,c diamide + [Oxidized NADPH---hemoprotein reductase] (R12184, EC 2.5.1.17). Catalysed by cob(I)alamin adenosyltransferase: MANY_22740; cob(I)alamin adenosyltransferase: cobO (MANY_05940).
2. Adenosyl cobyrinate a,c diamide <=> Adenosyl cobyrinate hexaamide. Adenosyl cobyrinate a,c diamide + 4 L-Glutamine + 4 ATP + 4 H2O <=> Adenosyl cobyrinate hexaamide + 4 L-Glutamate + 4 Orthophosphate + 4 ADP (R05225, EC 6.3.5.10). Catalysed by adenosylcobyric acid synthase: cobQ (MANY_05550).
3. Adenosyl cobyrinate hexaamide <=> Adenosyl cobinamide. ATP + Adenosyl cobyrinate hexaamide + (R)-1-Aminopropan-2-ol <=> ADP + Orthophosphate + Adenosyl cobinamide (R07302, EC 6.3.1.10). Catalysed by adenosylcobinamide-phosphate synthase: cobD (MANY_18900).
4. Adenosyl cobinamide <=> Adenosyl cobinamide phosphate. Adenosyl cobinamide + ATP <=> Adenosyl cobinamide phosphate + ADP (R05221, EC 2.7.1.156). Catalysed by adenosylcobinamide kinase / adenosylcobinamide-phosphate guanylyltransferase: cobU (MANY_18390). Alternatively: Adenosyl cobinamide + GTP <=> Adenosyl cobinamide phosphate + GDP (R06558, EC 2.7.1.156). Catalysed by adenosylcobinamide kinase / adenosylcobinamide-phosphate guanylyltransferase: cobU.
* Alternative to steps 3-4: Adenosyl cobyrinate hexaamide <=> Adenosyl cobinamide phosphate. Adenosyl cobyrinate hexaamide + D-1-Aminopropan-2-ol O-phosphate + ATP <=> Adenosyl cobinamide phosphate + ADP + Orthophosphate (R06529, EC 6.3.1.10). Catalysed by adenosylcobinamide-phosphate synthase: cobD.
5. Adenosyl cobinamide phosphate <=> Adenosine-GDP-cobinamide. Adenosyl cobinamide phosphate + GTP <=> Adenosine-GDP-cobinamide + Diphosphate (R05222, EC 2.7.7.62). Catalysed by adenosylcobinamide kinase / adenosylcobinamide-phosphate guanylyltransferase: cobU.
6. New starting compound: Dimethylbenzimidazole <=> N1-(5-Phospho-alpha-D-ribosyl)-5,6-dimethylbenzimidazole. Nicotinate D-ribonucleotide + Dimethylbenzimidazole <=> Nicotinate + N1-(5-Phospho-alpha-D-ribosyl)-5,6-dimethylbenzimidazole + H+ (R04148, EC 2.4.2.21). Catalysed by nicotinate-nucleotide--dimethylbenzimidazole phosphoribosyltransferase: cobT (MANY_18400).
7. N1-(5-Phospho-alpha-D-ribosyl)-5,6-dimethylbenzimidazole <=> alpha-Ribazole. N1-(5-Phospho-alpha-D-ribosyl)-5,6-dimethylbenzimidazole + H2O <=> alpha-Ribazole + Orthophosphate (R04594, EC 3.1.3.73). Catalysed by ribonuclease H / adenosylcobalamin/alpha-ribazole phosphatase: MANY_18840.
8. Adenosine-GDP-cobinamide + alpha-Ribazole <=> Cobamide coenzyme. Cobamide coenzyme + GMP <=> Adenosine-GDP-cobinamide + alpha-Ribazole (R05223, EC 2.7.8.26). Catalysed by adenosylcobinamide-GDP ribazoletransferase: cobS (MANY_18410).

## Gluconeogenesis, oxaloacetate => fructose-6P (module M00003, complete in this genome)
1. Oxaloacetate <=> Phosphoenolpyruvate. GTP + Oxaloacetate <=> GDP + Phosphoenolpyruvate + CO2 (R00431, EC 4.1.1.32). Catalysed by phosphoenolpyruvate carboxykinase (GTP): pckG (MANY_43410). Alternatively: ITP + Oxaloacetate <=> IDP + Phosphoenolpyruvate + CO2 (R00726, EC 4.1.1.32). Catalysed by phosphoenolpyruvate carboxykinase (GTP): pckG.
2. Phosphoenolpyruvate <=> 2-Phospho-D-glycerate. Reaction R00658 (eno), as in step 9 of module M00001.
3. 2-Phospho-D-glycerate <=> 3-Phospho-D-glycerate. Reaction R01518 (gpmA), as in step 8 of module M00001.
4. 3-Phospho-D-glycerate <=> 3-Phospho-D-glyceroyl phosphate. Reaction R01512 (pgk), as in step 7 of module M00001.
5. 3-Phospho-D-glyceroyl phosphate <=> D-Glyceraldehyde 3-phosphate. Reaction R01061 (MANY_10460), as in step 6 of module M00001.
6. D-Glyceraldehyde 3-phosphate <=> Glycerone phosphate. Reaction R01015 (tpiA), as in step 5 of module M00001.
7. Glycerone phosphate + D-Glyceraldehyde 3-phosphate <=> D-Fructose 1,6-bisphosphate. Reaction R01068 (MANY_51120, fbaA), as in step 4 of module M00001.
8. D-Fructose 1,6-bisphosphate <=> D-Fructose 6-phosphate. D-Fructose 1,6-bisphosphate + H2O <=> D-Fructose 6-phosphate + Orthophosphate (R00762, EC 3.1.3.11). Catalysed by fructose-1,6-bisphosphatase II: glpX (MANY_27020).

## C5 isoprenoid biosynthesis, non-mevalonate pathway (module M00096, complete in this genome)
1. D-Glyceraldehyde 3-phosphate + Pyruvate <=> 1-Deoxy-D-xylulose 5-phosphate. Pyruvate + D-Glyceraldehyde 3-phosphate <=> 1-Deoxy-D-xylulose 5-phosphate + CO2 (R05636, EC 2.2.1.7). Catalysed by 1-deoxy-D-xylulose-5-phosphate synthase: dxs (MANY_07390).
2. 1-Deoxy-D-xylulose 5-phosphate <=> 2-C-Methyl-D-erythritol 4-phosphate. 2-C-Methyl-D-erythritol 4-phosphate + NADP+ <=> 1-Deoxy-D-xylulose 5-phosphate + NADPH + H+ (R05688, EC 1.1.1.267). Catalysed by 1-deoxy-D-xylulose-5-phosphate reductoisomerase: dxr (MANY_05450).
3. 2-C-Methyl-D-erythritol 4-phosphate <=> 4-(Cytidine 5'-diphospho)-2-C-methyl-D-erythritol. 2-C-Methyl-D-erythritol 4-phosphate + CTP <=> 4-(Cytidine 5'-diphospho)-2-C-methyl-D-erythritol + Diphosphate (R05633, EC 2.7.7.60). Catalysed by 2-C-methyl-D-erythritol 4-phosphate cytidylyltransferase: ispD (MANY_33250).
4. 4-(Cytidine 5'-diphospho)-2-C-methyl-D-erythritol <=> 2-Phospho-4-(cytidine 5'-diphospho)-2-C-methyl-D-erythritol. 4-(Cytidine 5'-diphospho)-2-C-methyl-D-erythritol + ATP <=> 2-Phospho-4-(cytidine 5'-diphospho)-2-C-methyl-D-erythritol + ADP (R05634, EC 2.7.1.148). Catalysed by 4-diphosphocytidyl-2-C-methyl-D-erythritol kinase: ispE (MANY_28450).
5. 2-Phospho-4-(cytidine 5'-diphospho)-2-C-methyl-D-erythritol <=> 2-C-Methyl-D-erythritol 2,4-cyclodiphosphate. 2-Phospho-4-(cytidine 5'-diphospho)-2-C-methyl-D-erythritol <=> 2-C-Methyl-D-erythritol 2,4-cyclodiphosphate + CMP (R05637, EC 4.6.1.12). Catalysed by 2-C-methyl-D-erythritol 2,4-cyclodiphosphate synthase: ispF (MANY_33240).
6. 2-C-Methyl-D-erythritol 2,4-cyclodiphosphate <=> 1-Hydroxy-2-methyl-2-butenyl 4-diphosphate. 2-C-Methyl-D-erythritol 2,4-cyclodiphosphate + 2 Reduced ferredoxin <=> 1-Hydroxy-2-methyl-2-butenyl 4-diphosphate + H2O + 2 Oxidized ferredoxin (R08689, EC 1.17.7.1). Catalysed by (E)-4-hydroxy-3-methylbut-2-enyl-diphosphate synthase: ispG (MANY_05470). Alternatively: 1-Hydroxy-2-methyl-2-butenyl 4-diphosphate + H2O + Oxidized flavodoxin <=> 2-C-Methyl-D-erythritol 2,4-cyclodiphosphate + Reduced flavodoxin (R10859, EC 1.17.7.3). Catalysed by (E)-4-hydroxy-3-methylbut-2-enyl-diphosphate synthase: ispG.
7. 1-Hydroxy-2-methyl-2-butenyl 4-diphosphate <=> Isopentenyl diphosphate. 1-Hydroxy-2-methyl-2-butenyl 4-diphosphate + 2 Reduced ferredoxin + 2 H+ <=> Isopentenyl diphosphate + 2 Oxidized ferredoxin + H2O (R05884, EC 1.17.7.4). Catalysed by 4-hydroxy-3-methylbut-2-en-1-yl diphosphate reductase: ispH (MANY_26840).
8. Isopentenyl diphosphate <=> Dimethylallyl diphosphate (R01123, EC 5.3.3.2). Catalysed by isopentenyl-diphosphate Delta-isomerase: fni (MANY_04320).

## Heme biosynthesis, bacteria, glutamyl-tRNA => coproporphyrin III => heme (module M00926, complete in this genome)
1. L-Glutamyl-tRNA(Glu) <=> (S)-4-Amino-5-oxopentanoate. L-Glutamyl-tRNA(Glu) + NADPH + H+ <=> (S)-4-Amino-5-oxopentanoate + tRNA(Glu) + NADP+ (R04109, EC 1.2.1.70). Catalysed by glutamyl-tRNA reductase: hemA (MANY_47300).
2. (S)-4-Amino-5-oxopentanoate <=> 5-Aminolevulinate. 5-Aminolevulinate <=> (S)-4-Amino-5-oxopentanoate (R02272, EC 5.4.3.8). Catalysed by glutamate-1-semialdehyde 2,1-aminomutase: MANY_10290, MANY_27500, MANY_40240, hemL (MANY_47600).
3. 5-Aminolevulinate <=> Porphobilinogen. 2 5-Aminolevulinate <=> Porphobilinogen + 2 H2O (R00036, EC 4.2.1.24). Catalysed by porphobilinogen synthase: hemB (MANY_47330).
4. Porphobilinogen <=> Hydroxymethylbilane. 4 Porphobilinogen + H2O <=> Hydroxymethylbilane + 4 Ammonia (R00084, EC 2.5.1.61). Catalysed by hydroxymethylbilane synthase: hemC (MANY_47310).
5. Hydroxymethylbilane <=> Uroporphyrinogen III. Hydroxymethylbilane <=> Uroporphyrinogen III + H2O (R03165, EC 4.2.1.75). Catalysed by uroporphyrinogen-III synthase: MANY_11350; uroporphyrinogen III methyltransferase / synthase: hemD (MANY_47320).
6. Uroporphyrinogen III <=> Coproporphyrinogen III. Uroporphyrinogen III <=> Coproporphyrinogen III + 4 CO2 (R03197, EC 4.1.1.37). Catalysed by uroporphyrinogen decarboxylase: hemE (MANY_07420).
7. Coproporphyrinogen III <=> Coproporphyrin III. Coproporphyrinogen III + 3 Oxygen <=> Coproporphyrin III + 3 Hydrogen peroxide (R04178, EC 1.3.3.15). Catalysed by protoporphyrinogen/coproporphyrinogen III oxidase: hemY_1 (MANY_07430), hemY_2 (MANY_39530).
8. Coproporphyrin III <=> Fe-coproporphyrin III. Fe-coproporphyrin III + 2 H+ <=> Coproporphyrin III + Fe2+ (R11329, EC 4.99.1.9). Catalysed by protoporphyrin/coproporphyrin ferrochelatase: hemH (MANY_10910).
9. Fe-coproporphyrin III <=> Heme. Fe-coproporphyrin III + 2 Hydrogen peroxide <=> Heme + 2 CO2 + 4 H2O (R11522, EC 1.3.98.5). Catalysed by hydrogen peroxide-dependent heme synthase: MANY_07440.

## Deoxyribonucleotide biosynthesis, ADP/GDP/CDP/UDP => dATP/dGTP/dCTP/dUTP (module M00053, complete in this genome)
1. ADP <=> dADP. dADP + Thioredoxin disulfide + H2O <=> Thioredoxin + ADP (R02017, EC 1.17.4.1). Catalysed by ribonucleoside-diphosphate reductase alpha chain: MANY_03010; ribonucleoside-diphosphate reductase beta chain: nrdF2 (MANY_03090), MANY_20820.
2. dADP <=> dATP. ATP + dADP <=> ADP + dATP (R01137, EC 2.7.4.6). Catalysed by nucleoside-diphosphate kinase: ndk (MANY_20450).
3. New starting compound: GDP <=> dGDP. dGDP + Thioredoxin disulfide + H2O <=> GDP + Thioredoxin (R02019, EC 1.17.4.1). Catalysed by ribonucleoside-diphosphate reductase alpha chain: MANY_03010; ribonucleoside-diphosphate reductase beta chain: nrdF2, MANY_20820.
4. dGDP <=> dGTP. ATP + dGDP <=> ADP + dGTP (R01857, EC 2.7.4.6). Catalysed by nucleoside-diphosphate kinase: ndk.
5. New starting compound: CDP <=> dCDP. dCDP + Thioredoxin disulfide + H2O <=> Thioredoxin + CDP (R02024, EC 1.17.4.1). Catalysed by ribonucleoside-diphosphate reductase alpha chain: MANY_03010; ribonucleoside-diphosphate reductase beta chain: nrdF2, MANY_20820.
6. dCDP <=> dCTP. ATP + dCDP <=> ADP + dCTP (R02326, EC 2.7.4.6). Catalysed by nucleoside-diphosphate kinase: ndk.
7. New starting compound: UDP <=> dUDP. dUDP + Thioredoxin disulfide + H2O <=> Thioredoxin + UDP (R02018, EC 1.17.4.1). Catalysed by ribonucleoside-diphosphate reductase alpha chain: MANY_03010; ribonucleoside-diphosphate reductase beta chain: nrdF2, MANY_20820.
8. dUDP <=> dUTP. ATP + dUDP <=> ADP + dUTP (R02331, EC 2.7.4.6). Catalysed by nucleoside-diphosphate kinase: ndk.

## Siroheme biosynthesis, glutamyl-tRNA => siroheme (module M00846, complete in this genome)
1. L-Glutamyl-tRNA(Glu) <=> (S)-4-Amino-5-oxopentanoate. Reaction R04109 (hemA), as in step 1 of module M00926.
2. (S)-4-Amino-5-oxopentanoate <=> 5-Aminolevulinate. Reaction R02272 (MANY_10290, MANY_27500, MANY_40240, hemL), as in step 2 of module M00926.
3. 5-Aminolevulinate <=> Porphobilinogen. Reaction R00036 (hemB), as in step 3 of module M00926.
4. Porphobilinogen <=> Hydroxymethylbilane. Reaction R00084 (hemC), as in step 4 of module M00926.
5. Hydroxymethylbilane <=> Uroporphyrinogen III. Reaction R03165 (MANY_11350, hemD), as in step 5 of module M00926.
6. Uroporphyrinogen III <=> Precorrin 2. 2 S-Adenosyl-L-methionine + Uroporphyrinogen III <=> 2 S-Adenosyl-L-homocysteine + Precorrin 2 (R03194, EC 2.1.1.107). Catalysed by uroporphyrin-III C-methyltransferase / precorrin-2 dehydrogenase / sirohydrochlorin ferrochelatase: cobA (MANY_05960); uroporphyrinogen III methyltransferase / synthase: hemD.
7. Precorrin 2 <=> Sirohydrochlorin. Precorrin 2 + NAD+ <=> Sirohydrochlorin + NADH + H+ (R03947, EC 1.3.1.76). Catalysed by uroporphyrin-III C-methyltransferase / precorrin-2 dehydrogenase / sirohydrochlorin ferrochelatase: cobA.
8. Sirohydrochlorin <=> Siroheme. Siroheme + 2 H+ <=> Fe2+ + Sirohydrochlorin (R02864, EC 4.99.1.4). Catalysed by uroporphyrin-III C-methyltransferase / precorrin-2 dehydrogenase / sirohydrochlorin ferrochelatase: cobA.

## Shikimate pathway, phosphoenolpyruvate + erythrose-4P => chorismate (module M00022, complete in this genome)
1. Phosphoenolpyruvate + D-Erythrose 4-phosphate <=> 2-Dehydro-3-deoxy-D-arabino-heptonate 7-phosphate. Phosphoenolpyruvate + D-Erythrose 4-phosphate + H2O <=> 2-Dehydro-3-deoxy-D-arabino-heptonate 7-phosphate + Orthophosphate (R01826, EC 2.5.1.54). Catalysed by 3-deoxy-7-phosphoheptulonate synthase: aroG (MANY_18080).
2. 2-Dehydro-3-deoxy-D-arabino-heptonate 7-phosphate <=> 3-Dehydroquinate. 2-Dehydro-3-deoxy-D-arabino-heptonate 7-phosphate <=> 3-Dehydroquinate + Orthophosphate (R03083, EC 4.2.3.4). Catalysed by 3-dehydroquinate synthase: aroB (MANY_09800).
3. 3-Dehydroquinate <=> 3-Dehydroshikimate. 3-Dehydroquinate <=> 3-Dehydroshikimate + H2O (R03084, EC 4.2.1.10). Catalysed by 3-dehydroquinate dehydratase II: aroQ (MANY_09810).
4. 3-Dehydroshikimate <=> Shikimate. Shikimate + NADP+ <=> 3-Dehydroshikimate + NADPH + H+ (R02413, EC 1.1.1.25). Catalysed by shikimate dehydrogenase: MANY_28690.
5. Shikimate <=> Shikimate 3-phosphate. ATP + Shikimate <=> ADP + Shikimate 3-phosphate (R02412, EC 2.7.1.71). Catalysed by shikimate kinase: MANY_09790.
6. Shikimate 3-phosphate <=> 5-O-(1-Carboxyvinyl)-3-phosphoshikimate. Phosphoenolpyruvate + Shikimate 3-phosphate <=> Orthophosphate + 5-O-(1-Carboxyvinyl)-3-phosphoshikimate (R03460, EC 2.5.1.19). Catalysed by 3-phosphoshikimate 1-carboxyvinyltransferase: aroA (MANY_53130).
7. 5-O-(1-Carboxyvinyl)-3-phosphoshikimate <=> Chorismate. 5-O-(1-Carboxyvinyl)-3-phosphoshikimate <=> Chorismate + Orthophosphate (R01714, EC 4.2.3.5). Catalysed by chorismate synthase: aroC (MANY_09780).

## Pyrimidine deoxyribonucleotide biosynthesis, UDP => dTTP (module M00938, complete in this genome)
1. UDP <=> dUDP. Reaction R02018 (MANY_03010, nrdF2, MANY_20820), as in step 7 of module M00053.
2. dUDP <=> dUTP. Reaction R02331 (ndk), as in step 8 of module M00053.
3. dUTP <=> dUMP. dUTP + H2O <=> dUMP + Diphosphate (R02100, EC 3.6.1.23). Catalysed by dUTP diphosphatase: MANY_07290.
4. dUMP <=> dTMP. dUMP + 5,10-Methylenetetrahydrofolate <=> Dihydrofolate + dTMP (R02101, EC 2.1.1.45). Catalysed by thymidylate synthase: thyA (MANY_06530). Alternatively: 5,10-Methylenetetrahydrofolate + dUMP + NADPH + H+ <=> Tetrahydrofolate + dTMP + NADP+ (R06613, EC 2.1.1.148). Catalysed by thymidylate synthase (FAD): thyX (MANY_06650).
5. dTMP <=> dTDP. ATP + dTMP <=> ADP + dTDP (R02094, EC 2.7.4.9). Catalysed by dTMP kinase: tmk (MANY_52850).
6. dTDP <=> dTTP. ATP + dTDP <=> ADP + dTTP (R02093, EC 2.7.4.6). Catalysed by nucleoside-diphosphate kinase: ndk.

## UDP-MurNAc biosynthesis, Fru-6P => UDP-MurNAc (module M00995, complete in this genome)
1. D-Fructose 6-phosphate <=> D-Glucosamine 6-phosphate. L-Glutamine + D-Fructose 6-phosphate <=> L-Glutamate + D-Glucosamine 6-phosphate (R00768, EC 2.6.1.16). Catalysed by glutamine---fructose-6-phosphate transaminase (isomerizing): glmS (MANY_50730).
2. D-Glucosamine 6-phosphate <=> alpha-D-Glucosamine 1-phosphate. alpha-D-Glucosamine 1-phosphate <=> D-Glucosamine 6-phosphate (R02060, EC 5.4.2.10). Catalysed by phosphoglucosamine mutase: glmM (MANY_50680).
3. alpha-D-Glucosamine 1-phosphate <=> N-Acetyl-alpha-D-glucosamine 1-phosphate. Acetyl-CoA + alpha-D-Glucosamine 1-phosphate <=> CoA + N-Acetyl-alpha-D-glucosamine 1-phosphate (R05332, EC 2.3.1.157). Catalysed by bifunctional UDP-N-acetylglucosamine pyrophosphorylase / glucosamine-1-phosphate N-acetyltransferase: glmU (MANY_28350).
4. N-Acetyl-alpha-D-glucosamine 1-phosphate <=> UDP-N-acetyl-alpha-D-glucosamine. UTP + N-Acetyl-alpha-D-glucosamine 1-phosphate <=> Diphosphate + UDP-N-acetyl-alpha-D-glucosamine (R00416, EC 2.7.7.23). Catalysed by bifunctional UDP-N-acetylglucosamine pyrophosphorylase / glucosamine-1-phosphate N-acetyltransferase: glmU.
5. UDP-N-acetyl-alpha-D-glucosamine <=> UDP-N-acetyl-3-(1-carboxyvinyl)-D-glucosamine. Phosphoenolpyruvate + UDP-N-acetyl-alpha-D-glucosamine <=> UDP-N-acetyl-3-(1-carboxyvinyl)-D-glucosamine + Orthophosphate (R00660, EC 2.5.1.7). Catalysed by UDP-N-acetylglucosamine 1-carboxyvinyltransferase: murA (MANY_22730).
6. UDP-N-acetyl-3-(1-carboxyvinyl)-D-glucosamine <=> UDP-N-acetylmuramate. UDP-N-acetylmuramate + NAD+ <=> UDP-N-acetyl-3-(1-carboxyvinyl)-D-glucosamine + NADH + H+ (R03191, EC 1.3.1.98). Catalysed by UDP-N-acetylmuramate dehydrogenase: murB (MANY_47070). Alternatively: UDP-N-acetylmuramate + NADP+ <=> UDP-N-acetyl-3-(1-carboxyvinyl)-D-glucosamine + NADPH + H+ (R03192, EC 1.3.1.98). Catalysed by UDP-N-acetylmuramate dehydrogenase: murB.

## Threonine biosynthesis, aspartate => homoserine => threonine (module M00018, complete in this genome)
1. L-Aspartate <=> 4-Phospho-L-aspartate. Reaction R00480 (ask), as in step 1 of module M00016.
2. 4-Phospho-L-aspartate <=> L-Aspartate 4-semialdehyde. Reaction R02291 (asd), as in step 2 of module M00016.
3. L-Aspartate 4-semialdehyde <=> L-Homoserine. L-Homoserine + NAD+ <=> L-Aspartate 4-semialdehyde + NADH + H+ (R01773, EC 1.1.1.3). Catalysed by homoserine dehydrogenase: MANY_22980. Alternatively: L-Homoserine + NADP+ <=> L-Aspartate 4-semialdehyde + NADPH + H+ (R01775, EC 1.1.1.3). Catalysed by homoserine dehydrogenase: MANY_22980.
4. L-Homoserine <=> O-Phospho-L-homoserine. ATP + L-Homoserine <=> ADP + O-Phospho-L-homoserine (R01771, EC 2.7.1.39). Catalysed by homoserine kinase: thrB (MANY_22960).
5. O-Phospho-L-homoserine <=> L-Threonine. O-Phospho-L-homoserine + H2O <=> L-Threonine + Orthophosphate (R01466, EC 4.2.3.1). Catalysed by threonine synthase: thrC (MANY_22970).

## Lycopene biosynthesis, geranylgeranyl-PP => lycopene (module M00097, complete in this genome)
1. Geranylgeranyl diphosphate <=> Prephytoene diphosphate. 2 Geranylgeranyl diphosphate <=> Diphosphate + Prephytoene diphosphate (R02065, EC 2.5.1.32). Catalysed by 15-cis-phytoene synthase: MANY_19310.
2. Prephytoene diphosphate <=> 15-cis-Phytoene. Prephytoene diphosphate <=> Diphosphate + 15-cis-Phytoene (R04218, EC 2.5.1.32). Catalysed by 15-cis-phytoene synthase: MANY_19310.
3. 15-cis-Phytoene <=> 15,9'-dicis-Phytofluene. Reaction R09653. No gene is listed for this step.
4. 15,9'-dicis-Phytofluene <=> 9,15,9'-tricis-zeta-Carotene. Reaction R09654. No gene is listed for this step.
5. 9,15,9'-tricis-zeta-Carotene <=> 9,9'-dicis-zeta-Carotene. Reaction R09655. No gene is listed for this step.
6. 9,9'-dicis-zeta-Carotene <=> 7,9,9'-tricis-Neurosporene. Reaction R09656. No gene is listed for this step.
7. 7,9,9'-tricis-Neurosporene <=> 7,9,7',9'-tetracis-Lycopene. Reaction R09658. No gene is listed for this step.
8. 7,9,7',9'-tetracis-Lycopene <=> Lycopene. Reaction R07512. No gene is listed for this step.
9. From the product of step 2: 15-cis-Phytoene <=> all-trans-Phytofluene. 15-cis-Phytoene + Acceptor <=> all-trans-Phytofluene + Reduced acceptor (R09692, EC 1.3.99.28, 1.3.99.29, 1.3.99.31). Catalysed by phytoene desaturase: MANY_04780, MANY_19320, MANY_39210.
10. all-trans-Phytofluene <=> all-trans-zeta-Carotene. all-trans-Phytofluene + Acceptor <=> all-trans-zeta-Carotene + Reduced acceptor (R04787, EC 1.3.99.28, 1.3.99.29, 1.3.99.31). Catalysed by phytoene desaturase: MANY_04780, MANY_19320, MANY_39210.
11. all-trans-zeta-Carotene <=> all-trans-Neurosporene. all-trans-zeta-Carotene + Reduced acceptor + Oxygen <=> all-trans-Neurosporene + 2 H2O + Acceptor (R04798, EC 1.3.99.26, 1.3.99.28, 1.3.99.31). Catalysed by phytoene desaturase: MANY_04780, MANY_19320, MANY_39210.
12. all-trans-Neurosporene <=> Lycopene. all-trans-Neurosporene + Reduced acceptor + Oxygen <=> Lycopene + Acceptor + 2 H2O (R04800, EC 1.3.99.26, 1.3.99.31). Catalysed by phytoene desaturase: MANY_04780, MANY_19320, MANY_39210.

## Trans-cinnamate degradation, trans-cinnamate => acetyl-CoA (module M00545, complete in this genome)
1. trans-Cinnamate <=> cis-3-(3-Carboxyethenyl)-3,5-cyclohexadiene-1,2-diol. Reaction R06783. No gene is listed for this step.
2. cis-3-(3-Carboxyethenyl)-3,5-cyclohexadiene-1,2-diol <=> trans-2,3-Dihydroxycinnamate. Reaction R06785. No gene is listed for this step.
3. From the substrate of step 1: trans-Cinnamate <=> trans-3-Hydroxycinnamate. Reaction R06781. No gene is listed for this step.
4. trans-3-Hydroxycinnamate <=> trans-2,3-Dihydroxycinnamate. trans-3-Hydroxycinnamate + Oxygen + NADH + H+ <=> trans-2,3-Dihydroxycinnamate + H2O + NAD+ (R06787, EC 1.14.13.127). Catalysed by 3-(3-hydroxy-phenyl)propionate hydroxylase: mhpA_1 (MANY_02520), mhpA_2 (MANY_44350).
5. trans-2,3-Dihydroxycinnamate <=> 2-Hydroxy-6-ketononatrienedioate. trans-2,3-Dihydroxycinnamate + Oxygen <=> 2-Hydroxy-6-ketononatrienedioate (R06788, EC 1.13.11.16). Catalysed by 2,3-dihydroxyphenylpropionate 1,2-dioxygenase: mhpB (MANY_24520).
6. 2-Hydroxy-6-ketononatrienedioate <=> 2-Hydroxy-2,4-pentadienoate. 2-Hydroxy-6-ketononatrienedioate + H2O <=> 2-Hydroxy-2,4-pentadienoate + Fumarate (R06789, EC 3.7.1.14). Catalysed by 2-hydroxy-6-oxonona-2,4-dienedioate hydrolase: MANY_24470.
